Flavobacterium_sp_S21_bc17_testmultiplegenomes (TheMEMOLab/SalmonMicrobialGenomeAtlas_SMGA): Fructose and mannose metabolism
Organism: an organism or community that the file does not name
9 reactions and 11 genes.

1. D-Fructose 1-Phosphate D-Glyceraldehyde-3-Phosphate-Lyase, EC 4.1.2.13
   D-Fructose 1-phosphate <=> Dihydroxyacetone phosphate + D-Glyceraldehyde  (cytosol)
   Genes: Flavobacterium_sp._S21_bc17__testmultiplegenomes.RAST.CDS.235

2. mannose-1-phosphate guanylyltransferase, EC 2.7.7.13
   GTP + H+ + D-Mannose 1-phosphate => GDP-alpha-D-mannose(2-) + Diphosphate  (cytosol)
   Genes: Flavobacterium_sp._S21_bc17__testmultiplegenomes.RAST.CDS.444

3. GDP-D-Mannose Dehydratase, EC 4.2.1.47
   GDP-alpha-D-mannose(2-) => GDP-4-dehydro-6-deoxy-alpha-D-mannose(2-) + H2O  (cytosol)
   Genes: Flavobacterium_sp._S21_bc17__testmultiplegenomes.RAST.CDS.518

4. GDP-L-Fucose Synthase, EC 1.1.1.271
   GDP-4-dehydro-6-deoxy-alpha-D-mannose(2-) + H+ + NADPH => GDP-L-fucose(2-) + NADP+  (cytosol)
   Genes: Flavobacterium_sp._S21_bc17__testmultiplegenomes.RAST.CDS.519

5. Mannose-1-Phosphate Guanylyltransferase (GDP), EC 2.7.7.22
   GDP + H+ + D-Mannose 1-phosphate => GDP-alpha-D-mannose(2-) + phosphate  (cytosol)
   Genes: Flavobacterium_sp._S21_bc17__testmultiplegenomes.RAST.CDS.444

6. D-mannitol dehydrogenase
   D-Mannitol + NAD+ <=> D-Fructose + H+ + NADH  (cytosol)
   Genes: Flavobacterium_sp._S21_bc17__testmultiplegenomes.RAST.CDS.1747 or Flavobacterium_sp._S21_bc17__testmultiplegenomes.RAST.CDS.1749

7. Hexokinase (D-Fructose:ATP), EC 2.7.1.1, 2.7.1.4
   ATP + D-Fructose => ADP + D-Fructose 6-phosphate + H+  (cytosol)
   Genes: Flavobacterium_sp._S21_bc17__testmultiplegenomes.RAST.CDS.678 or Flavobacterium_sp._S21_bc17__testmultiplegenomes.RAST.CDS.1748

8. Mannose-6-Phosphate Isomerase, EC 5.3.1.8
   D-Mannose 6-phosphate <=> D-Fructose 6-phosphate  (cytosol)
   Genes: Flavobacterium_sp._S21_bc17__testmultiplegenomes.RAST.CDS.572 or Flavobacterium_sp._S21_bc17__testmultiplegenomes.RAST.CDS.1470

9. Phosphomannomutase, EC 5.4.2.8
   D-Mannose 1-phosphate <=> D-Mannose 6-phosphate  (cytosol)
   Genes: Flavobacterium_sp._S21_bc17__testmultiplegenomes.RAST.CDS.1961

Genes: Flavobacterium_sp._S21_bc17__testmultiplegenomes.RAST.CDS.235, Flavobacterium_sp._S21_bc17__testmultiplegenomes.RAST.CDS.519, Flavobacterium_sp._S21_bc17__testmultiplegenomes.RAST.CDS.518, Flavobacterium_sp._S21_bc17__testmultiplegenomes.RAST.CDS.678, Flavobacterium_sp._S21_bc17__testmultiplegenomes.RAST.CDS.1748, Flavobacterium_sp._S21_bc17__testmultiplegenomes.RAST.CDS.444, Flavobacterium_sp._S21_bc17__testmultiplegenomes.RAST.CDS.572, Flavobacterium_sp._S21_bc17__testmultiplegenomes.RAST.CDS.1470, Flavobacterium_sp._S21_bc17__testmultiplegenomes.RAST.CDS.1747, Flavobacterium_sp._S21_bc17__testmultiplegenomes.RAST.CDS.1749, Flavobacterium_sp._S21_bc17__testmultiplegenomes.RAST.CDS.1961